Geraniol degradation in Ramlibacter tataouinensis (strain ATCC BAA-407 / DSM 14655 / LMG 21543 / TTB310)
Subsystem of Path2Models BMID000000141592, a genome-scale metabolic model of Ramlibacter tataouinensis (strain ATCC BAA-407 / DSM 14655 / LMG 21543 / TTB310). It holds 5 reactions and 11 genes.
The model assigns no subsystems; reactions are grouped by the KEGG pathway of their KEGG reaction, so a group may be only a fragment of its pathway. Arrows are two-way because the pipeline did not curate directions.

1. 3-methylcrotonyl-CoA:acetyl-CoA C-acyltransferase (MNXR17834_i), EC 2.3.1.16
   CoA + 5-methyl-3-oxo-4-hexenoyl-CoA ⇌ acetyl-CoA(4-) + 3-methylbut-2-enoyl-CoA  (intracellular)
   Genes: Rta_09150
   KEGG R08095

2. 7-methyl-3-oxo-6-octenoyl-CoA:acetyl-CoA C-acyltransferase (MNXR60653_i), EC 2.3.1.-, 2.3.1.16
   CoA + 7-methyl-3-oxooct-6-enoyl-CoA OK ⇌ acetyl-CoA(4-) + 5-methylhex-4-enoyl-CoA  (intracellular)
   Genes: Rta_09150
   KEGG R08091

3. R08092 (MNXR60654_i), EC 1.3.99.-
   FADH2 + (2E)-5-methylhexa-2,4-dienoyl-CoA ⇌ 5-methylhex-4-enoyl-CoA + FAD  (intracellular)
   Genes: Rta_05720 or Rta_09110 or Rta_25170 or Rta_31740 or Rta_31750
   KEGG R08092

4. 3-hydroxy-5-methylhex-4-enoyl-CoA hydro-lyase (MNXR17832_i), EC 4.2.1.-, 4.2.1.17
   H2O + (2E)-5-methylhexa-2,4-dienoyl-CoA ⇌ 3-hydroxy-5-methylhex-4-enoyl-CoA  (intracellular)
   Genes: Rta_34370 or Rta_36460
   KEGG R08093

5. 3-hydroxy-3-(4-methylpent-3-en-1-yl)glutaryl-CoA acetate-lyase (7-methyl-3-oxooct-6-enoyl-CoA-forming) (MNXR56735_i), EC 4.1.3.26, 4.1.3.4
   4 H(+) + acetate + 7-methyl-3-oxooct-6-enoyl-CoA OK ⇌ 4 H(+) + 3-hydroxy-3-(4-methylpent-3-en-1-yl)glutaryl-CoA(5-)  (intracellular)
   Genes: Rta_06670 or Rta_14260 or Rta_21710
   KEGG R08090